Lactobacillus rhamnosus strain P4 (Tjmoutinho/Lactobacillus): Glyoxylate and dicarboxylate metabolism
Organism: Lacticaseibacillus rhamnosus
8 reactions and 8 genes.
The model file names no subsystems; reactions are grouped by the subsystem or pathway that their identifiers have in BiGG, VMH, KEGG or MetaCyc, so a group may be only a fragment of its pathway.

1. (R)-Glycerate:NAD+ oxidoreductase, EC 1.1.1.60
   NAD + Glycerate <=> NADH + H+ + Tartronate semialdehyde  (cytosol)
   Genes: 47715_._330_._peg_._299 or 47715_._330_._peg_._299

2. (R)-Glycerate:NADP+ oxidoreductase, EC 1.1.1.60
   NADP + Glycerate <=> NADPH + H+ + Tartronate semialdehyde  (cytosol)
   Genes: 47715_._330_._peg_._299 or 47715_._330_._peg_._299

3. glycine synthase, EC 1.4.4.2, 1.8.1.4, 2.1.2.10
   NAD + Glycine + Tetrahydrofolate <=> NADH + CO2 + NH3 + 5-10-Methylenetetrahydrofolate  (cytosol)
   Genes: 47715_._330_._peg_._2333

4. 4-hydroxy-2-oxoglutarate glyoxylate-lyase (pyruvate-forming), EC 4.1.3.16, 4.1.3.42
   4-Hydroxy-2-oxoglutarate <=> Pyruvate + Glyoxalate  (cytosol)
   Genes: ((47715_._330_._peg_._1642 or 47715_._330_._peg_._1650) and 47715_._330_._peg_._1642) or 47715_._330_._peg_._1642

5. Glycolate:NADP+ oxidoreductase, EC 1.1.1.26, 1.1.1.79
   NADP + Glycolate <=> NADPH + Glyoxalate + H+  (cytosol)
   Genes: 47715_._330_._peg_._363 and 47715_._330_._peg_._363

6. Glycolate:NAD+ oxidoreductase, EC 1.1.1.26, 1.1.1.29, 1.1.99.14
   NAD + Glycolate <=> NADH + Glyoxalate + H+  (cytosol)
   Genes: (47715_._330_._peg_._363 and 47715_._330_._peg_._363) or 47715_._330_._peg_._363

7. 2-Phosphoglycolate phosphohydrolase, EC 3.1.3.18
   H2O + 2-Phosphoglycolate => Phosphate + Glycolate  (cytosol)
   Genes: 47715_._330_._peg_._207

8. hydroxypyruvate carboxy-lyase (glycolaldehyde-forming), EC 4.1.1.40
   H+ + Hydroxypyruvate <=> CO2 + Glycolaldehyde  (cytosol)
   Genes: 47715_._330_._peg_._1149 or 47715_._330_._peg_._1150